# Propanoate metabolism - Shewanella sp. WE21
KEGG pathway shew00640
Organism: Shewanella sp. WE21 (Prokaryotes > Bacteria > other Gammaproteobacteria > Shewanella)
Genes are placed on KEGG's reference pathway by orthology. The organism may not use every step.
Class: Metabolism > Carbohydrate metabolism

## Methylcitrate cycle (module M00982, complete in this genome)
1. Oxaloacetate + Propanoyl-CoA <=> 2-Methylcitrate. 2-Methylcitrate + CoA <=> Propanoyl-CoA + Oxaloacetate + H2O (R00931, EC 2.3.3.5). Catalysed by 2-methylcitrate synthase: CKQ84_05835.
2. 2-Methylcitrate => 2-Methyl-trans-aconitate. 2-Methylcitrate <=> 2-Methyl-trans-aconitate + H2O (R11263, EC 4.2.1.117). Catalysed by 2-methylcitrate dehydratase (2-methyl-trans-aconitate forming): acnD (CKQ84_05840).
3. 2-Methyl-trans-aconitate <=> (Z)-But-2-ene-1,2,3-tricarboxylate (R11264, EC 5.3.3.-). Catalysed by 2-methylaconitate isomerase: prpF (CKQ84_05845).
4. (Z)-But-2-ene-1,2,3-tricarboxylate <=> (2S,3R)-3-Hydroxybutane-1,2,3-tricarboxylate. (2S,3R)-3-Hydroxybutane-1,2,3-tricarboxylate <=> (Z)-But-2-ene-1,2,3-tricarboxylate + H2O (R04425, EC 4.2.1.99). Catalysed by aconitate hydratase 2 / 2-methylisocitrate dehydratase: acnB (CKQ84_05320).
5. (2S,3R)-3-Hydroxybutane-1,2,3-tricarboxylate <=> Succinate. (2S,3R)-3-Hydroxybutane-1,2,3-tricarboxylate <=> Pyruvate + Succinate (R00409, EC 4.1.3.30). Catalysed by isocitrate/methylisocitrate lyase: CKQ84_01110; methylisocitrate lyase: CKQ84_05830.
6. Succinate => Fumarate. Quinone + Succinate <=> Hydroquinone + Fumarate (R02164, EC 1.3.5.1). Catalysed by succinate dehydrogenase flavoprotein subunit: CKQ84_21440; succinate dehydrogenase iron-sulfur subunit: sdhB (CKQ84_21435); succinate dehydrogenase cytochrome b subunit: sdhC (CKQ84_21450); succinate dehydrogenase membrane anchor subunit: sdhD (CKQ84_21445).
7. Fumarate => (S)-Malate. (S)-Malate <=> Fumarate + H2O (R01082, EC 4.2.1.2). Catalysed by fumarate hydratase, class I: CKQ84_18385; fumarate hydratase, class II: fumC (CKQ84_11020).
8. (S)-Malate => Oxaloacetate. (S)-Malate + NAD+ <=> Oxaloacetate + NADH + H+ (R00342, EC 1.1.1.37). Catalysed by malate dehydrogenase: CKQ84_04120.

## Further reactions
Propenoyl-CoA <=> 3-Hydroxypropionyl-CoA. 3-Hydroxypropionyl-CoA <=> Propenoyl-CoA + H2O (R03045, EC 4.2.1.17). Catalysed by 3-hydroxyacyl-CoA dehydrogenase / enoyl-CoA hydratase / 3-hydroxybutyryl-CoA epimerase: fadJ (CKQ84_16500); 3-hydroxyacyl-CoA dehydrogenase / enoyl-CoA hydratase / 3-hydroxybutyryl-CoA epimerase / enoyl-CoA isomerase: fadB (CKQ84_07825).
3-Oxopropanoate => Acetyl-CoA. 3-Oxopropanoate + CoA + NAD+ <=> Acetyl-CoA + CO2 + NADH + H+ (R00705, EC 1.2.1.18, 1.2.1.27). Catalysed by malonate-semialdehyde dehydrogenase (acetylating) / methylmalonate-semialdehyde dehydrogenase: mmsA (CKQ84_00280), mmsA (CKQ84_02015).
3-Oxopropanoate => Acetyl-CoA. 3-Oxopropanoate + CoA + NADP+ <=> Acetyl-CoA + CO2 + NADPH + H+ (R00706, EC 1.2.1.18). Catalysed by malonate-semialdehyde dehydrogenase (acetylating) / methylmalonate-semialdehyde dehydrogenase: mmsA.
Propanoyl-CoA <=> Propionyladenylate. Propionyladenylate + CoA <=> AMP + Propanoyl-CoA (R00926, EC 6.2.1.1, 6.2.1.17). Catalysed by acetyl-CoA synthetase: acs (CKQ84_22565); propionyl-CoA synthetase: prpE (CKQ84_16125).
Propionyladenylate <=> Propanoate. ATP + Propanoate <=> Diphosphate + Propionyladenylate (R01354, EC 6.2.1.1, 6.2.1.17). Catalysed by acetyl-CoA synthetase: acs; propionyl-CoA synthetase: prpE.
Propanoyl phosphate <=> Propanoyl-CoA. Propanoyl-CoA + Orthophosphate <=> Propanoyl phosphate + CoA (R00921, EC 2.3.1.8). Catalysed by phosphate acetyltransferase: CKQ84_16885.
2-Oxobutanoate <=> Propanoyl-CoA. 2-Oxobutanoate + CoA <=> Propanoyl-CoA + Formate (R06987, EC 2.3.1.54). Catalysed by formate C-acetyltransferase: pflB (CKQ84_16905).
Thiamin diphosphate + 2-Oxobutanoate => 2-(alpha-Hydroxypropyl)thiamine diphosphate. 2-Oxobutanoate + Thiamin diphosphate <=> 2-(alpha-Hydroxypropyl)thiamine diphosphate + CO2 (R10996, EC 1.2.4.4). Catalysed by 2-oxoisovalerate dehydrogenase E1 component subunit alpha: CKQ84_19635; 2-oxoisovalerate dehydrogenase E1 component subunit beta: CKQ84_19640.
2-(alpha-Hydroxypropyl)thiamine diphosphate + Enzyme N6-(lipoyl)lysine <=> Enzyme N6-(S-propyldihydrolipoyl)lysine + Thiamin diphosphate (R10997, EC 1.2.4.4). Catalysed by 2-oxoisovalerate dehydrogenase E1 component subunit alpha: CKQ84_19635; 2-oxoisovalerate dehydrogenase E1 component subunit beta: CKQ84_19640.
Enzyme N6-(S-propyldihydrolipoyl)lysine => Enzyme N6-(dihydrolipoyl)lysine + Propanoyl-CoA. Propanoyl-CoA + Enzyme N6-(dihydrolipoyl)lysine <=> CoA + Enzyme N6-(S-propyldihydrolipoyl)lysine (R10998, EC 2.3.1.168). Catalysed by 2-oxoisovalerate dehydrogenase E2 component (dihydrolipoyl transacylase): CKQ84_19645.
Enzyme N6-(dihydrolipoyl)lysine => Enzyme N6-(lipoyl)lysine. Enzyme N6-(dihydrolipoyl)lysine + NAD+ <=> Enzyme N6-(lipoyl)lysine + NADH + H+ (R07618, EC 1.8.1.4). Catalysed by dihydrolipoyl dehydrogenase: lpdA (CKQ84_05350).
Propanoate <=> Propanoyl phosphate. ATP + Propanoate <=> ADP + Propanoyl phosphate (R01353, EC 2.7.2.1). Catalysed by acetate kinase: CKQ84_16890.
Propenoyl-CoA => Propanoyl-CoA. Propanoyl-CoA + NADP+ <=> Propenoyl-CoA + NADPH + H+ (R00919, EC 1.3.1.-). Catalysed by acrylyl-CoA reductase (NADPH): CKQ84_09570.
3-Oxopropanoate <=> beta-Alanine. L-Alanine + 3-Oxopropanoate <=> Pyruvate + beta-Alanine (R00907, EC 2.6.1.18). Catalysed by beta-alanine--pyruvate transaminase: CKQ84_02010.
beta-Alanine <=> 3-Oxopropanoate. beta-Alanine + 2-Oxoglutarate <=> 3-Oxopropanoate + L-Glutamate (R00908, EC 2.6.1.19). Catalysed by 4-aminobutyrate aminotransferase / (S)-3-amino-2-methylpropionate transaminase / 5-aminovalerate transaminase: CKQ84_01925.
Acetyl-CoA => Malonyl-CoA. ATP + Acetyl-CoA + HCO3- <=> ADP + Orthophosphate + Malonyl-CoA (R00742, EC 6.4.1.2). Catalysed by acetyl-CoA carboxylase biotin carboxyl carrier protein: accB (CKQ84_04950).
(S)-Methylmalonate semialdehyde => Propanoyl-CoA. (S)-Methylmalonate semialdehyde + CoA + NAD+ <=> Propanoyl-CoA + CO2 + NADH + H+ (R00935, EC 1.2.1.27). Catalysed by malonate-semialdehyde dehydrogenase (acetylating) / methylmalonate-semialdehyde dehydrogenase: mmsA.
Succinate <=> Succinyl-CoA. ATP + Succinate + CoA <=> ADP + Orthophosphate + Succinyl-CoA (R00405, EC 6.2.1.5). Catalysed by succinyl-CoA synthetase alpha subunit: CKQ84_21415; succinyl-CoA synthetase beta subunit: CKQ84_21420.
Methylglyoxal => Hydroxyacetone. Methylglyoxal + NADPH + H+ <=> Hydroxyacetone + NADP+ (R02528, EC 1.1.1.-). Catalysed by NADP-dependent alcohol dehydrogenase: CKQ84_09630.
Hydroxyacetone => Propane-1,2-diol. Propane-1,2-diol + NAD+ <=> Hydroxyacetone + NADH + H+ (R10717, EC 1.1.1.6). Catalysed by glycerol dehydrogenase: CKQ84_12995.
(S)-Lactaldehyde <=> Methylglyoxal. (S)-Lactaldehyde + NAD+ <=> Methylglyoxal + NADH + H+ (R10715, EC 1.1.1.6). Catalysed by glycerol dehydrogenase: CKQ84_12995.

## Modules complete in this genome
Methylcitrate cycle (M00982)
